UDP-N-acetyl-D-glucosamine biosynthesis II in an organism or community that the file does not name
Subsystem of filtered-Reactions.tbl (DriesClose/Validation-PaRMMoSaHN), a genome-scale metabolic model of an organism or community that the file does not name. It holds 11 reactions and 5 genes.

- ATP + D-Glucose => H+ + ADP + D-glucose-6-phosphate in the cytosol. ATP:D-glucose 6-phosphotransferase (EC 2.7.1.1, 2.7.1.2), encoded by HFBJIN_24080 or HFBJIN_24985.
- D-glucose-6-phosphate <=> D-fructose-6-phosphate in the cytosol. D-glucose-6-phosphate aldose-ketose-isomerase (EC 5.3.1.9), encoded by HFBJIN_01820.
- L-Glutamine + D-fructose-6-phosphate <=> L-Glutamate + D-Glucosamine phosphate in the cytosol. L-glutamine:D-fructose-6-phosphate isomerase (deaminating) (EC 2.6.1.16, 5.3.1.19), encoded by HFBJIN_01390.
- L-Glutamine + 6-O-phosphonato-beta-D-fructofuranose <=> L-Glutamate + D-Glucosamine phosphate in the cytosol. L-glutamine:D-fructose-6-phosphate isomerase (deaminating) (EC 2.6.1.16, 5.3.1.19), encoded by HFBJIN_01390.
- beta-D-Glucose 6-phosphate <=> D-fructose-6-phosphate in the cytosol. beta-D-Glucose 6-phosphate ketol-isomerase (EC 5.3.1.9), encoded by HFBJIN_01820.
- D-glucose-6-phosphate <=> beta-D-Glucose 6-phosphate in the cytosol. alpha-D-Glucose 6-phosphate ketol-isomerase (EC 5.3.1.9), encoded by HFBJIN_01820.
- beta-D-Glucose + ATP => H+ + ADP + beta-D-Glucose 6-phosphate in the cytosol. ATP:beta-D-glucose 6-phosphotransferase (EC 2.7.1.1, 2.7.1.2), encoded by HFBJIN_24080 or HFBJIN_24985.
- N-Acetyl-D-glucosamine 6-phosphate <=> N-Acetyl-D-glucosamine1-phosphate in the cytosol. N-Acetyl-D-glucosamine 1-phosphate 1,6-phosphomutase (EC 5.4.2.3, 2.7.5.2), encoded by HFBJIN_01245.
- UTP + N-Acetyl-D-glucosamine1-phosphate <=> PPi + UDP-N-acetylglucosamine in the cytosol. UTP:N-acetyl-alpha-D-glucosamine-1-phosphate uridylyltransferase (EC 2.7.7.23), no gene assigned.
- ATP + ALPHA-D-GLUCOSE => H+ + ADP + 6-O-phosphonato-alpha-D-glucopyranose in the cytosol. ATP:alpha-D-glucose 6-phosphotransferase (EC 2.7.1.1, 2.7.1.2), encoded by HFBJIN_24080 or HFBJIN_24985.
- 6-O-phosphonato-alpha-D-glucopyranose <=> 6-O-phosphonato-beta-D-fructofuranose in the cytosol. alpha-D-Glucose 6-phosphate ketol-isomerase (EC 5.3.1.9), encoded by HFBJIN_01820.

Genes: HFBJIN_24080, HFBJIN_24985, HFBJIN_01390, HFBJIN_01820, HFBJIN_01245